Genome-scale metabolic model for hepatocytes, iHepatocytes2322 (RyanYip-Kat/scCompass): Heparan sulfate degradation
Organism: an organism or community that the file does not name
30 reactions.

- H2O + heparan sulfate proteoglycan => [protein]-L-serine + heparan sulfate, free chain in the compartment l. HMR_7225 (EC 3.2.1.166), no gene assigned.
- H2O + heparan sulfate, free chain => heparan sulfate, degradation product 1 + sulfate in the compartment l. HMR_7226 (EC 3.1.6.14), no gene assigned.
- H2O + heparan sulfate, degradation product 1 => heparan sulfate, degradation product 2 + sulfate in the compartment l. HMR_7227 (EC 3.10.1.1), no gene assigned.
- acetyl-CoA [cytosol] + heparan sulfate, degradation product 2 [compartment l] => CoA [cytosol] + heparan sulfate, degradation product 3 [compartment l]. HMR_7228 (EC 2.3.1.78), no gene assigned.
- H2O + heparan sulfate, degradation product 3 => heparan sulfate, degradation product 4 + N-acetylglucosamine in the compartment l. HMR_7229 (EC 3.2.1.50), no gene assigned.
- H2O + heparan sulfate, degradation product 4 => heparan sulfate, degradation product 5 + L-iduronic acid in the compartment l. HMR_7230 (EC 3.2.1.76), no gene assigned.
- H2O + heparan sulfate, degradation product 5 => heparan sulfate, degradation product 6 + sulfate in the compartment l. HMR_7231 (EC 3.1.6.14), no gene assigned.
- H2O + heparan sulfate, degradation product 6 => heparan sulfate, degradation product 7 + sulfate in the compartment l. HMR_7232 (EC 3.10.1.1), no gene assigned.
- acetyl-CoA [cytosol] + heparan sulfate, degradation product 7 [compartment l] => CoA [cytosol] + heparan sulfate, degradation product 8 [compartment l]. HMR_7233 (EC 2.3.1.78), no gene assigned.
- H2O + heparan sulfate, degradation product 8 => heparan sulfate, degradation product 9 + N-acetylglucosamine in the compartment l. HMR_7234 (EC 3.2.1.50), no gene assigned.
- H2O + heparan sulfate, degradation product 9 => glucuronate + heparan sulfate, degradation product 10 in the compartment l. HMR_7235 (EC 3.2.1.31), no gene assigned.
- H2O + heparan sulfate, degradation product 10 => heparan sulfate, degradation product 11 + sulfate in the compartment l. HMR_7236, no gene assigned.
- H2O + heparan sulfate, degradation product 11 => heparan sulfate, degradation product 12 + sulfate in the compartment l. HMR_7237 (EC 3.1.6.14), no gene assigned.
- H2O + heparan sulfate, degradation product 12 => heparan sulfate, degradation product 13 + sulfate in the compartment l. HMR_7238 (EC 3.10.1.1), no gene assigned.
- acetyl-CoA [cytosol] + heparan sulfate, degradation product 13 [compartment l] => CoA [cytosol] + heparan sulfate, degradation product 14 [compartment l]. HMR_7239 (EC 2.3.1.78), no gene assigned.
- H2O + heparan sulfate, degradation product 14 => heparan sulfate, degradation product 15 + N-acetylglucosamine in the compartment l. HMR_7240 (EC 3.2.1.50), no gene assigned.
- H2O + heparan sulfate, degradation product 15 => heparan sulfate, degradation product 16 + sulfate in the compartment l. HMR_7241 (EC 3.1.6.13), no gene assigned.
- H2O + heparan sulfate, degradation product 16 => heparan sulfate, degradation product 17 + L-iduronic acid in the compartment l. HMR_7242 (EC 3.2.1.76), no gene assigned.
- H2O + heparan sulfate, degradation product 17 => heparan sulfate, degradation product 18 + sulfate in the compartment l. HMR_7243, no gene assigned.
- H2O + heparan sulfate, degradation product 18 => heparan sulfate, degradation product 19 + sulfate in the compartment l. HMR_7244 (EC 3.10.1.1), no gene assigned.
- acetyl-CoA [cytosol] + heparan sulfate, degradation product 19 [compartment l] => CoA [cytosol] + heparan sulfate, degradation product 20 [compartment l]. HMR_7245 (EC 2.3.1.78), no gene assigned.
- H2O + heparan sulfate, degradation product 20 => heparan sulfate, degradation product 21 + N-acetylglucosamine in the compartment l. HMR_7246 (EC 3.2.1.50), no gene assigned.
- H2O + heparan sulfate, degradation product 21 => heparan sulfate, degradation product 22 + sulfate in the compartment l. HMR_7247 (EC 3.1.6.13), no gene assigned.
- H2O + heparan sulfate, degradation product 22 => heparan sulfate, degradation product 23 + L-iduronic acid in the compartment l. HMR_7248 (EC 3.2.1.76), no gene assigned.
- H2O + heparan sulfate, degradation product 23 => heparan sulfate, degradation product 24 + sulfate in the compartment l. HMR_7249, no gene assigned.
- H2O + heparan sulfate, degradation product 24 => heparan sulfate, degradation product 25 + N-acetylglucosamine in the compartment l. HMR_7250 (EC 3.2.1.50), no gene assigned.
- 3 H2O + heparan sulfate, degradation product 25 => D-xylose + 2 galactose + glucuronate in the compartment l. HMR_7251, no gene assigned.
- H2O + hyaluronate => glucuronate + hyaluronan degradation product 1 in the compartment l. HMR_7571 (EC 3.2.1.31), no gene assigned.
- H2O + hyaluronan degradation product 1 => hyaluronan biosynthesis, precursor 1 + N-acetylglucosamine in the compartment l. HMR_7572 (EC 3.2.1.52), no gene assigned.
- 2 H2O + hyaluronan biosynthesis, precursor 1 => glucuronate + N-acetylglucosamine in the compartment l. HMR_7573, no gene assigned.